Pathway: Fatty acid degradation - Pantoea ananatis LMG 20103
KEGG pathway pam00071
Organism: Pantoea ananatis LMG 20103 (Prokaryotes > Bacteria > Enterobacteria > Pantoea)
Derived from the reference map by orthology, which does not show that the pathway is active here.
Class: Metabolism > Lipid metabolism

## beta-Oxidation (module M00087, complete in this genome)
1) Palmitoyl-CoA => trans-Hexadec-2-enoyl-CoA. Palmitoyl-CoA + FAD <=> trans-Hexadec-2-enoyl-CoA + FADH2 (R01279, EC 1.3.99.-). Catalysed by acyl-CoA dehydrogenase: fadE (PANA_0876).
2) trans-Hexadec-2-enoyl-CoA <=> (S)-3-Hydroxyhexadecanoyl-CoA. (S)-3-Hydroxyhexadecanoyl-CoA <=> trans-Hexadec-2-enoyl-CoA + H2O (R04738, EC 4.2.1.17). Catalysed by 3-hydroxyacyl-CoA dehydrogenase / enoyl-CoA hydratase / 3-hydroxybutyryl-CoA epimerase: fadJ (PANA_2693); 3-hydroxyacyl-CoA dehydrogenase / enoyl-CoA hydratase / 3-hydroxybutyryl-CoA epimerase / enoyl-CoA isomerase: fadB (PANA_0201).
3) (S)-3-Hydroxyhexadecanoyl-CoA <=> 3-Oxopalmitoyl-CoA. (S)-3-Hydroxyhexadecanoyl-CoA + NAD+ <=> 3-Oxopalmitoyl-CoA + NADH + H+ (R04737, EC 1.1.1.35). Catalysed by 3-hydroxyacyl-CoA dehydrogenase / enoyl-CoA hydratase / 3-hydroxybutyryl-CoA epimerase: fadJ; 3-hydroxyacyl-CoA dehydrogenase / enoyl-CoA hydratase / 3-hydroxybutyryl-CoA epimerase / enoyl-CoA isomerase: fadB.
4) 3-Oxopalmitoyl-CoA <=> Tetradecanoyl-CoA + Acetyl-CoA. Tetradecanoyl-CoA + Acetyl-CoA <=> CoA + 3-Oxopalmitoyl-CoA (R03991, EC 2.3.1.16). Catalysed by acetyl-CoA acyltransferase: fadA (PANA_0200), fadI (PANA_2694).
5) Tetradecanoyl-CoA => trans-Tetradec-2-enoyl-CoA. Tetradecanoyl-CoA + FAD <=> trans-Tetradec-2-enoyl-CoA + FADH2 (R03990, EC 1.3.99.-). Catalysed by acyl-CoA dehydrogenase: fadE.
6) trans-Tetradec-2-enoyl-CoA <=> (S)-3-Hydroxytetradecanoyl-CoA. (S)-3-Hydroxytetradecanoyl-CoA <=> trans-Tetradec-2-enoyl-CoA + H2O (R04740, EC 4.2.1.17). Catalysed by 3-hydroxyacyl-CoA dehydrogenase / enoyl-CoA hydratase / 3-hydroxybutyryl-CoA epimerase: fadJ; 3-hydroxyacyl-CoA dehydrogenase / enoyl-CoA hydratase / 3-hydroxybutyryl-CoA epimerase / enoyl-CoA isomerase: fadB.
7) (S)-3-Hydroxytetradecanoyl-CoA <=> 3-Oxotetradecanoyl-CoA. (S)-3-Hydroxytetradecanoyl-CoA + NAD+ <=> 3-Oxotetradecanoyl-CoA + NADH (R04739, EC 1.1.1.35). Catalysed by 3-hydroxyacyl-CoA dehydrogenase / enoyl-CoA hydratase / 3-hydroxybutyryl-CoA epimerase: fadJ; 3-hydroxyacyl-CoA dehydrogenase / enoyl-CoA hydratase / 3-hydroxybutyryl-CoA epimerase / enoyl-CoA isomerase: fadB.
8) 3-Oxotetradecanoyl-CoA <=> Lauroyl-CoA + Acetyl-CoA. Lauroyl-CoA + Acetyl-CoA <=> CoA + 3-Oxotetradecanoyl-CoA (R03858, EC 2.3.1.16). Catalysed by acetyl-CoA acyltransferase: fadA, fadI.
9) Lauroyl-CoA => 2-trans-Dodecenoyl-CoA. Lauroyl-CoA + FAD <=> 2-trans-Dodecenoyl-CoA + FADH2 (R03857, EC 1.3.99.-). Catalysed by acyl-CoA dehydrogenase: fadE.
10) 2-trans-Dodecenoyl-CoA <=> (S)-3-Hydroxydodecanoyl-CoA. (S)-3-Hydroxydodecanoyl-CoA <=> 2-trans-Dodecenoyl-CoA + H2O (R04170, EC 4.2.1.17). Catalysed by 3-hydroxyacyl-CoA dehydrogenase / enoyl-CoA hydratase / 3-hydroxybutyryl-CoA epimerase: fadJ; 3-hydroxyacyl-CoA dehydrogenase / enoyl-CoA hydratase / 3-hydroxybutyryl-CoA epimerase / enoyl-CoA isomerase: fadB.
11) (S)-3-Hydroxydodecanoyl-CoA <=> 3-Oxododecanoyl-CoA. (S)-3-Hydroxydodecanoyl-CoA + NAD+ <=> 3-Oxododecanoyl-CoA + NADH + H+ (R04741, EC 1.1.1.35). Catalysed by 3-hydroxyacyl-CoA dehydrogenase / enoyl-CoA hydratase / 3-hydroxybutyryl-CoA epimerase: fadJ; 3-hydroxyacyl-CoA dehydrogenase / enoyl-CoA hydratase / 3-hydroxybutyryl-CoA epimerase / enoyl-CoA isomerase: fadB.
12) 3-Oxododecanoyl-CoA <=> Decanoyl-CoA + Acetyl-CoA. Decanoyl-CoA + Acetyl-CoA <=> CoA + 3-Oxododecanoyl-CoA (R04742, EC 2.3.1.16). Catalysed by acetyl-CoA acyltransferase: fadA, fadI.
13) Decanoyl-CoA => trans-Dec-2-enoyl-CoA. Decanoyl-CoA + FAD <=> trans-Dec-2-enoyl-CoA + FADH2 (R04754, EC 1.3.99.-). Catalysed by acyl-CoA dehydrogenase: fadE.
14) trans-Dec-2-enoyl-CoA <=> (S)-Hydroxydecanoyl-CoA. (S)-Hydroxydecanoyl-CoA <=> trans-Dec-2-enoyl-CoA + H2O (R04744, EC 4.2.1.17). Catalysed by 3-hydroxyacyl-CoA dehydrogenase / enoyl-CoA hydratase / 3-hydroxybutyryl-CoA epimerase: fadJ; 3-hydroxyacyl-CoA dehydrogenase / enoyl-CoA hydratase / 3-hydroxybutyryl-CoA epimerase / enoyl-CoA isomerase: fadB.
15) (S)-Hydroxydecanoyl-CoA <=> 3-Oxodecanoyl-CoA. Reaction R04743. No gene is listed for this step.
16) 3-Oxodecanoyl-CoA <=> Octanoyl-CoA + Acetyl-CoA. Octanoyl-CoA + Acetyl-CoA <=> CoA + 3-Oxodecanoyl-CoA (R03778, EC 2.3.1.16). Catalysed by acetyl-CoA acyltransferase: fadA, fadI.
17) Octanoyl-CoA => trans-Oct-2-enoyl-CoA. Octanoyl-CoA + FAD <=> trans-Oct-2-enoyl-CoA + FADH2 (R03777, EC 1.3.99.-). Catalysed by acyl-CoA dehydrogenase: fadE.
18) trans-Oct-2-enoyl-CoA <=> (S)-3-Hydroxyoctanoyl-CoA. (S)-3-Hydroxyoctanoyl-CoA <=> trans-Oct-2-enoyl-CoA + H2O (R04746, EC 4.2.1.17). Catalysed by 3-hydroxyacyl-CoA dehydrogenase / enoyl-CoA hydratase / 3-hydroxybutyryl-CoA epimerase: fadJ; 3-hydroxyacyl-CoA dehydrogenase / enoyl-CoA hydratase / 3-hydroxybutyryl-CoA epimerase / enoyl-CoA isomerase: fadB.
19) (S)-3-Hydroxyoctanoyl-CoA <=> 3-Oxooctanoyl-CoA. (S)-3-Hydroxyoctanoyl-CoA + NAD+ <=> 3-Oxooctanoyl-CoA + NADH + H+ (R04745, EC 1.1.1.35). Catalysed by 3-hydroxyacyl-CoA dehydrogenase / enoyl-CoA hydratase / 3-hydroxybutyryl-CoA epimerase: fadJ; 3-hydroxyacyl-CoA dehydrogenase / enoyl-CoA hydratase / 3-hydroxybutyryl-CoA epimerase / enoyl-CoA isomerase: fadB.
20) 3-Oxooctanoyl-CoA <=> Hexanoyl-CoA + Acetyl-CoA. Hexanoyl-CoA + Acetyl-CoA <=> CoA + 3-Oxooctanoyl-CoA (R04747, EC 2.3.1.16). Catalysed by acetyl-CoA acyltransferase: fadA, fadI.
21) Hexanoyl-CoA => trans-Hex-2-enoyl-CoA. Hexanoyl-CoA + FAD <=> trans-Hex-2-enoyl-CoA + FADH2 (R04751, EC 1.3.99.-). Catalysed by acyl-CoA dehydrogenase: fadE.
22) trans-Hex-2-enoyl-CoA <=> (S)-Hydroxyhexanoyl-CoA. (S)-Hydroxyhexanoyl-CoA <=> trans-Hex-2-enoyl-CoA + H2O (R04749, EC 4.2.1.17). Catalysed by 3-hydroxyacyl-CoA dehydrogenase / enoyl-CoA hydratase / 3-hydroxybutyryl-CoA epimerase: fadJ; 3-hydroxyacyl-CoA dehydrogenase / enoyl-CoA hydratase / 3-hydroxybutyryl-CoA epimerase / enoyl-CoA isomerase: fadB.
23) (S)-Hydroxyhexanoyl-CoA <=> 3-Oxohexanoyl-CoA. (S)-Hydroxyhexanoyl-CoA + NAD+ <=> 3-Oxohexanoyl-CoA + NADH + H+ (R04748, EC 1.1.1.35). Catalysed by 3-hydroxyacyl-CoA dehydrogenase / enoyl-CoA hydratase / 3-hydroxybutyryl-CoA epimerase: fadJ; 3-hydroxyacyl-CoA dehydrogenase / enoyl-CoA hydratase / 3-hydroxybutyryl-CoA epimerase / enoyl-CoA isomerase: fadB.
24) 3-Oxohexanoyl-CoA <=> Butanoyl-CoA + Acetyl-CoA. Acetyl-CoA + Butanoyl-CoA <=> CoA + 3-Oxohexanoyl-CoA (R01177, EC 2.3.1.16). Catalysed by acetyl-CoA acyltransferase: fadA, fadI.
25) Butanoyl-CoA => Crotonoyl-CoA. Butanoyl-CoA + FAD <=> FADH2 + Crotonoyl-CoA (R01175, EC 1.3.99.-). Catalysed by acyl-CoA dehydrogenase: fadE.
26) Crotonoyl-CoA <=> (S)-3-Hydroxybutanoyl-CoA. (S)-3-Hydroxybutanoyl-CoA <=> Crotonoyl-CoA + H2O (R03026, EC 4.2.1.17). Catalysed by 3-hydroxyacyl-CoA dehydrogenase / enoyl-CoA hydratase / 3-hydroxybutyryl-CoA epimerase: fadJ; 3-hydroxyacyl-CoA dehydrogenase / enoyl-CoA hydratase / 3-hydroxybutyryl-CoA epimerase / enoyl-CoA isomerase: fadB.
27) (S)-3-Hydroxybutanoyl-CoA <=> Acetoacetyl-CoA. (S)-3-Hydroxybutanoyl-CoA + NAD+ <=> Acetoacetyl-CoA + NADH + H+ (R01975, EC 1.1.1.35). Catalysed by 3-hydroxyacyl-CoA dehydrogenase / enoyl-CoA hydratase / 3-hydroxybutyryl-CoA epimerase: fadJ; 3-hydroxyacyl-CoA dehydrogenase / enoyl-CoA hydratase / 3-hydroxybutyryl-CoA epimerase / enoyl-CoA isomerase: fadB.
28) Acetoacetyl-CoA <=> Acetyl-CoA. 2 Acetyl-CoA <=> CoA + Acetoacetyl-CoA (R00238, EC 2.3.1.16). Catalysed by acetyl-CoA acyltransferase: fadA, fadI.

## Further reactions
  Hexadecanoic acid <=> Palmitoyl-CoA. ATP + Hexadecanoic acid + CoA <=> AMP + Palmitoyl-CoA + Diphosphate (R01280, EC 6.2.1.3). Catalysed by long-chain-fatty-acid---CoA ligase: fadD (PANA_2133), fadD (PANA_2273).
  (S)-3-Hydroxybutanoyl-CoA <=> (R)-3-Hydroxybutanoyl-CoA (R03276, EC 5.1.2.3). Catalysed by 3-hydroxyacyl-CoA dehydrogenase / enoyl-CoA hydratase / 3-hydroxybutyryl-CoA epimerase: fadJ; 3-hydroxyacyl-CoA dehydrogenase / enoyl-CoA hydratase / 3-hydroxybutyryl-CoA epimerase / enoyl-CoA isomerase: fadB.
  Acyl-carrier protein + Long-chain fatty acid <=> Long-chain acyl-[acyl-carrier protein]. ATP + Long-chain fatty acid + Acyl-carrier protein <=> AMP + Diphosphate + Long-chain acyl-[acyl-carrier protein] (R01406, EC 6.2.1.20). Catalysed by acyl-[acyl-carrier-protein]-phospholipid O-acyltransferase / long-chain-fatty-acid--[acyl-carrier-protein] ligase: aas (PANA_0483).
  cis,cis-3,6-Dodecadienoyl-CoA <=> trans,cis-Lauro-2,6-dienoyl-CoA (R04756, EC 5.3.3.8). Catalysed by 3-hydroxyacyl-CoA dehydrogenase / enoyl-CoA hydratase / 3-hydroxybutyryl-CoA epimerase / enoyl-CoA isomerase: fadB.
  Primary alcohol <=> Aldehyde. Primary alcohol + NAD+ <=> Aldehyde + NADH + H+ (R00623, EC 1.1.1.1). Catalysed by alcohol dehydrogenase: yphC (PANA_3008); S-(hydroxymethyl)glutathione dehydrogenase / alcohol dehydrogenase: adhC (PANA_2547); acetaldehyde dehydrogenase / alcohol dehydrogenase: adhE (PANA_2089); alcohol dehydrogenase, propanol-preferring: adhP (PANA_0985).
  Aldehyde <=> Fatty acid. Aldehyde + NAD+ + H2O <=> Fatty acid + NADH + H+ (R00631, EC 1.2.1.3). Catalysed by aldehyde dehydrogenase (NAD+): betB (PANA_2415), aldA (PANA_1940).

## Modules complete in this genome
  beta-Oxidation, acyl-CoA synthesis (M00086)
  beta-Oxidation (M00087)
